AGORA2 Escherichia coli P0304816 3: Transport, periplasmatic (part 3 of 6)
Organism: Escherichia coli P0304816 3
1144 reactions.

- crotonobetaine [extracellular space] ⇌ crotonobetaine [periplasm]. crotonobetaine diffusion extracellular to periplasm, no gene assigned.
- crotonobetaine [cytosol] → crotonobetaine [periplasm]. Crotonobetaine transport, periplasmatic, no gene assigned.
- Cu2+ [extracellular space] ⇌ Cu2+ [periplasm]. Cu2+ diffusion extracellular to periplasm, no gene assigned.
- ATP [cytosol] + Cu2+ [periplasm] + Water [cytosol] → ADP [cytosol] + Cu2+ [cytosol] + proton [cytosol] + hydrogenphosphate [cytosol]. Copper transport via ABC system, periplasmatic, no gene assigned.
- ATP [cytosol] + Cu2+ [cytosol] + Water [cytosol] → ADP [cytosol] + Cu2+ [periplasm] + proton [cytosol] + hydrogenphosphate [cytosol]. Copper export via ATPase, periplasmatic, no gene assigned.
- cerivastatin-M1-glucuronide [extracellular space] ⇌ cerivastatin-M1-glucuronide [periplasm]. cerivastatin-M1-glucuronide diffusion extracellular to periplasm, no gene assigned.
- cerivastatin-M1-glucuronide [periplasm] + proton [periplasm] → cerivastatin-M1-glucuronide [cytosol] + proton [cytosol]. Glucuronate transport in via proton symport cerivastatin-M1-glucuronide, periplasmatic, no gene assigned.
- cerivastatin-M23-glucuronide [extracellular space] ⇌ cerivastatin-M23-glucuronide [periplasm]. cerivastatin-M23-glucuronide diffusion extracellular to periplasm, no gene assigned.
- cerivastatin-M23-glucuronide [periplasm] + proton [periplasm] → cerivastatin-M23-glucuronide [cytosol] + proton [cytosol]. Glucuronate transport in via proton symport cerivastatin-M23-glucuronide, periplasmatic, no gene assigned.
- Cyanate [extracellular space] ⇌ Cyanate [periplasm]. Cyanate diffusion extracellular to periplasm, no gene assigned.
- Cyanate [periplasm] + proton [periplasm] → Cyanate [cytosol] + proton [cytosol]. Cyanate transport via proton symport, periplasmatic, no gene assigned.
- Cytidine [extracellular space] ⇌ Cytidine [periplasm]. Cytidine diffusion extracellular to periplasm, no gene assigned.
- Cytidine [periplasm] + proton [periplasm] → Cytidine [cytosol] + proton [cytosol]. cytidine transport in via proton symport, periplasmatic, no gene assigned.
- Cytidine [periplasm] + Sodium [periplasm] → Cytidine [cytosol] + Sodium [cytosol]. Cytidine Transport in via Sodium Symport, periplasmatic, no gene assigned.
- Clonazepam [extracellular space] ⇌ Clonazepam [periplasm]. Clonazepam diffusion extracellular to periplasm, no gene assigned.
- Deaminated Amiodarone Glucuronide (M14) [extracellular space] ⇌ Deaminated Amiodarone Glucuronide (M14) [periplasm]. Deaminated Amiodarone Glucuronide (M14) diffusion extracellular to periplasm, no gene assigned.
- Deaminated Amiodarone Glucuronide (M14) [periplasm] + proton [periplasm] → Deaminated Amiodarone Glucuronide (M14) [cytosol] + proton [cytosol]. Glucuronate transport in via proton symport Deaminated Amiodarone Glucuronide (M14), periplasmatic, no gene assigned.
- Deaminated Amiodarone (M5) [cytosol] → Deaminated Amiodarone (M5) [periplasm]. beta-glucuronidase reaction product export Deaminated Amiodarone (M5), periplasmatic, no gene assigned.
- Deaminated Amiodarone (M5) [extracellular space] ⇌ Deaminated Amiodarone (M5) [periplasm]. Deaminated Amiodarone (M5) diffusion extracellular to periplasm, no gene assigned.
- 2-deoxyadenosine [extracellular space] ⇌ 2-deoxyadenosine [periplasm]. 2-deoxyadenosine diffusion extracellular to periplasm, no gene assigned.
- 2-deoxyadenosine [periplasm] + proton [periplasm] ⇌ 2-deoxyadenosine [cytosol] + proton [cytosol]. deoxyadenosine transport in via proton symport reversible, periplasmatic, no gene assigned.
- Diclofenac Acyl Glucuronide [extracellular space] ⇌ Diclofenac Acyl Glucuronide [periplasm]. Diclofenac Acyl Glucuronide diffusion extracellular to periplasm, no gene assigned.
- Diclofenac Acyl Glucuronide [periplasm] + proton [periplasm] → Diclofenac Acyl Glucuronide [cytosol] + proton [cytosol]. Glucuronate transport in via proton symport Diclofenac Acyl Glucuronide, periplasmatic, no gene assigned.
- Diclofenac [cytosol] → Diclofenac [periplasm]. beta-glucuronidase reaction product export Diclofenac, periplasmatic, no gene assigned.
- Diclofenac [extracellular space] ⇌ Diclofenac [periplasm]. Diclofenac diffusion extracellular to periplasm, no gene assigned.
- Deoxycytidine [extracellular space] ⇌ Deoxycytidine [periplasm]. Deoxycytidine diffusion extracellular to periplasm, no gene assigned.
- Deoxycytidine [periplasm] + proton [periplasm] ⇌ Deoxycytidine [cytosol] + proton [cytosol]. deoxycytidine transport in via proton symport reversible, periplasmatic, no gene assigned.
- Di-N-Desethylamiodarone Glucuronide Conjugate (DDEA_Glc) [extracellular space] ⇌ Di-N-Desethylamiodarone Glucuronide Conjugate (DDEA_Glc) [periplasm]. Di-N-Desethylamiodarone Glucuronide Conjugate (DDEA_Glc)  diffusion extracellular to periplasm, no gene assigned.
- Di-N-Desethylamiodarone Glucuronide Conjugate (DDEA_Glc) [periplasm] + proton [periplasm] → Di-N-Desethylamiodarone Glucuronide Conjugate (DDEA_Glc) [cytosol] + proton [cytosol]. Glucuronate transport in via proton symport Di-N-Desethylamiodarone Glucuronide Conjugate (DDEA_Glc), periplasmatic, no gene assigned.
- Di-N-Desethylamiodarone (DDEA) [cytosol] → Di-N-Desethylamiodarone (DDEA) [periplasm]. beta-glucuronidase reaction product export Di-N-Desethylamiodarone (DDEA), periplasmatic, no gene assigned.
- Di-N-Desethylamiodarone (DDEA) [extracellular space] ⇌ Di-N-Desethylamiodarone (DDEA) [periplasm]. Di-N-Desethylamiodarone (DDEA)  diffusion extracellular to periplasm, no gene assigned.
- Desmethylastemozole Glucuronide [extracellular space] ⇌ Desmethylastemozole Glucuronide [periplasm]. Desmethylastemozole Glucuronide diffusion extracellular to periplasm, no gene assigned.
- Desmethylastemozole Glucuronide [periplasm] + proton [periplasm] → Desmethylastemozole Glucuronide [cytosol] + proton [cytosol]. Glucuronate transport in via proton symport Desmethylastemozole Glucuronide, periplasmatic, no gene assigned.
- Desmethylastemizole [cytosol] → Desmethylastemizole [periplasm]. beta-glucuronidase reaction product export Desmethylastemizole, periplasmatic, no gene assigned.
- Desmethylastemizole [extracellular space] ⇌ Desmethylastemizole [periplasm]. Desmethylastemizole diffusion extracellular to periplasm, no gene assigned.
- Gemcitabine [extracellular space] ⇌ Gemcitabine [periplasm]. Gemcitabine diffusion extracellular to periplasm, no gene assigned.
- Gemcitabine + Water + proton → 2,2-Difluorodeoxyuridine + Ammonium in the periplasm. Cytidine Deaminase (Gemcitabine), periplasmatic, no gene assigned.
- 2,2-Difluorodeoxyuridine [extracellular space] ⇌ 2,2-Difluorodeoxyuridine [periplasm]. 2,2-Difluorodeoxyuridine diffusion extracellular to periplasm, no gene assigned.
- Deoxyguanosine [extracellular space] ⇌ Deoxyguanosine [periplasm]. Deoxyguanosine diffusion extracellular to periplasm, no gene assigned.
- Deoxyguanosine [periplasm] + proton [periplasm] → Deoxyguanosine [cytosol] + proton [cytosol]. deoxyguanosine transport in via proton symport, periplasmatic, no gene assigned.
- 5,6-Dihydro-5-fluorouracil [extracellular space] ⇌ 5,6-Dihydro-5-fluorouracil [periplasm]. 5,6-Dihydro-5-fluorouracil diffusion extracellular to periplasm, no gene assigned.
- 5,6-Dihydro-5-fluorouracil [periplasm] ⇌ 5,6-Dihydro-5-fluorouracil [cytosol]. 5,6-Dihydro 5-Fluoro Uracil Transport via Faciliated Diffusion, periplasmatic, no gene assigned.
- 2,3-dihydroxicinnamic acid [extracellular space] ⇌ 2,3-dihydroxicinnamic acid [periplasm]. 2,3-dihydroxicinnamic acid diffusion extracellular to periplasm, no gene assigned.
- 2,3-dihydroxicinnamic acid [periplasm] + proton [periplasm] ⇌ 2,3-dihydroxicinnamic acid [cytosol] + proton [cytosol]. 2,3-dihydroxicinnamic acid transport in via proton symport reversible, periplasmatic, no gene assigned.
- 3-(2,3-Dihydroxyphenyl)propanoate [extracellular space] ⇌ 3-(2,3-Dihydroxyphenyl)propanoate [periplasm]. 3-(2,3-Dihydroxyphenyl)propanoate diffusion extracellular to periplasm, no gene assigned.
- 3-(2,3-Dihydroxyphenyl)propanoate [periplasm] + proton [periplasm] ⇌ 3-(2,3-Dihydroxyphenyl)propanoate [cytosol] + proton [cytosol]. 3-(2,3-Dihydroxyphenyl)propanoate transport in via proton symport reversible, periplasmatic, no gene assigned.
- Digoxin 16-Glucuronide [extracellular space] ⇌ Digoxin 16-Glucuronide [periplasm]. Digoxin 16-Glucuronide diffusion extracellular to periplasm, no gene assigned.
- Digoxin 16-Glucuronide [periplasm] + proton [periplasm] → Digoxin 16-Glucuronide [cytosol] + proton [cytosol]. Glucuronate transport in via proton symport Digoxin 16-Glucuronide, periplasmatic, no gene assigned.
- Digoxin [cytosol] → Digoxin [periplasm]. beta-glucuronidase reaction product export Digoxin, periplasmatic, no gene assigned.
- Digoxin [extracellular space] ⇌ Digoxin [periplasm]. Digoxin diffusion extracellular to periplasm, no gene assigned.
- Deoxyinosine [extracellular space] ⇌ Deoxyinosine [periplasm]. Deoxyinosine diffusion extracellular to periplasm, no gene assigned.
- Deoxyinosine [periplasm] + proton [periplasm] → Deoxyinosine [cytosol] + proton [cytosol]. deoxyinosine transport in via proton symport, periplasmatic, no gene assigned.
- Deleobuvir Glucuronide [extracellular space] ⇌ Deleobuvir Glucuronide [periplasm]. Deleobuvir Glucuronide diffusion extracellular to periplasm, no gene assigned.
- Deleobuvir Glucuronide [periplasm] + proton [periplasm] → Deleobuvir Glucuronide [cytosol] + proton [cytosol]. Glucuronate transport in via proton symport Deleobuvir Glucuronide, periplasmatic, no gene assigned.
- Deleobuvir [cytosol] → Deleobuvir [periplasm]. beta-glucuronidase reaction product export Deleobuvir, periplasmatic, no gene assigned.
- Deleobuvir [extracellular space] ⇌ Deleobuvir [periplasm]. Deleobuvir diffusion extracellular to periplasm, no gene assigned.
- Dimethylamine [extracellular space] ⇌ Dimethylamine [periplasm]. Dimethylamine diffusion extracellular to periplasm, no gene assigned.
- Dimethylamine [periplasm] + proton [periplasm] ⇌ Dimethylamine [cytosol] + proton [cytosol]. Dimethylamine transport via proton symport, reversible, periplasmatic, no gene assigned.
- Dimethyl sulfoxide [extracellular space] ⇌ Dimethyl sulfoxide [periplasm]. Dimethyl sulfoxide diffusion extracellular to periplasm, no gene assigned.
- Dimethyl sulfide [extracellular space] ⇌ Dimethyl sulfide [periplasm]. Dimethyl sulfide diffusion extracellular to periplasm, no gene assigned.
- 5-O-Desmethyl Donepezil [cytosol] → 5-O-Desmethyl Donepezil [periplasm]. beta-glucuronidase reaction product export 5-O-Desmethyl Donepezil, periplasmatic, no gene assigned.
- 5-O-Desmethyl Donepezil [extracellular space] ⇌ 5-O-Desmethyl Donepezil [periplasm]. 5-O-Desmethyl Donepezil diffusion extracellular to periplasm, no gene assigned.
- 6-O-Desmethyldonepezil [cytosol] → 6-O-Desmethyldonepezil [periplasm]. beta-glucuronidase reaction product export 6-O-Desmethyldonepezil, periplasmatic, no gene assigned.
- 6-O-Desmethyldonepezil [extracellular space] ⇌ 6-O-Desmethyldonepezil [periplasm]. 6-O-Desmethyldonepezil diffusion extracellular to periplasm, no gene assigned.
- Donepezil Metabolite M11 [extracellular space] ⇌ Donepezil Metabolite M11 [periplasm]. Donepezil Metabolite M11 diffusion extracellular to periplasm, no gene assigned.
- Donepezil Metabolite M11 [periplasm] + proton [periplasm] → Donepezil Metabolite M11 [cytosol] + proton [cytosol]. Glucuronate transport in via proton symport Donepezil Metabolite M11, periplasmatic, no gene assigned.
- Donepezil Metabolite M12 [extracellular space] ⇌ Donepezil Metabolite M12 [periplasm]. Donepezil Metabolite M12 diffusion extracellular to periplasm, no gene assigned.
- Donepezil Metabolite M12 [periplasm] + proton [periplasm] → Donepezil Metabolite M12 [cytosol] + proton [cytosol]. Glucuronate transport in via proton symport Donepezil Metabolite M12, periplasmatic, no gene assigned.
- Donepezil Metabolite M13 [extracellular space] ⇌ Donepezil Metabolite M13 [periplasm]. Donepezil Metabolite M13 diffusion extracellular to periplasm, no gene assigned.
- Donepezil Metabolite M13 [periplasm] + proton [periplasm] → Donepezil Metabolite M13 [cytosol] + proton [cytosol]. Glucuronate transport in via proton symport Donepezil Metabolite M13, periplasmatic, no gene assigned.
- Donepezil Metabolite M14 [extracellular space] ⇌ Donepezil Metabolite M14 [periplasm]. Donepezil Metabolite M14 diffusion extracellular to periplasm, no gene assigned.
- Donepezil Metabolite M14 [periplasm] + proton [periplasm] → Donepezil Metabolite M14 [cytosol] + proton [cytosol]. Glucuronate transport in via proton symport Donepezil Metabolite M14, periplasmatic, no gene assigned.
- Donepezil Metabolite M9 [cytosol] → Donepezil Metabolite M9 [periplasm]. beta-glucuronidase reaction product export Donepezil Metabolite M9, periplasmatic, no gene assigned.
- Donepezil Metabolite M9 [extracellular space] ⇌ Donepezil Metabolite M9 [periplasm]. Donepezil Metabolite M9 diffusion extracellular to periplasm, no gene assigned.
- Etravarine Dihydroxylated Glucuronide [extracellular space] ⇌ Etravarine Dihydroxylated Glucuronide [periplasm]. Etravarine Dihydroxylated Glucuronide diffusion extracellular to periplasm, no gene assigned.
- Etravarine Dihydroxylated Glucuronide [periplasm] + proton [periplasm] → Etravarine Dihydroxylated Glucuronide [cytosol] + proton [cytosol]. Glucuronate transport in via proton symport Etravarine Dihydroxylated Glucuronide, periplasmatic, no gene assigned.
- Etravarine Dihydroxylated (M4, M5, M6) [cytosol] → Etravarine Dihydroxylated (M4, M5, M6) [periplasm]. beta-glucuronidase reaction product export Etravarine Dihydroxylated (M4  M5  M6), periplasmatic, no gene assigned.
- Etravarine Dihydroxylated (M4, M5, M6) [extracellular space] ⇌ Etravarine Dihydroxylated (M4, M5, M6) [periplasm]. Etravarine Dihydroxylated (M4, M5, M6) diffusion extracellular to periplasm, no gene assigned.
- Dihydroxyvoriconazole Glucuronide [extracellular space] ⇌ Dihydroxyvoriconazole Glucuronide [periplasm]. Dihydroxyvoriconazole Glucuronide diffusion extracellular to periplasm, no gene assigned.
- Dihydroxyvoriconazole Glucuronide [periplasm] + proton [periplasm] → Dihydroxyvoriconazole Glucuronide [cytosol] + proton [cytosol]. Glucuronate transport in via proton symport Dihydroxyvoriconazole Glucuronide, periplasmatic, no gene assigned.
- Dihydroxyvoriconazole [cytosol] → Dihydroxyvoriconazole [periplasm]. beta-glucuronidase reaction product export Dihydroxyvoriconazole, periplasmatic, no gene assigned.
- Dihydroxyvoriconazole [extracellular space] ⇌ Dihydroxyvoriconazole [periplasm]. Dihydroxyvoriconazole diffusion extracellular to periplasm, no gene assigned.
- 2-deoxy-D-ribose [extracellular space] ⇌ 2-deoxy-D-ribose [periplasm]. 2-deoxy-D-ribose diffusion extracellular to periplasm, no gene assigned.
- ATP [cytosol] + 2-deoxy-D-ribose [periplasm] + Water [cytosol] → ADP [cytosol] + 2-deoxy-D-ribose [cytosol] + proton [cytosol] + hydrogenphosphate [cytosol]. Deoxyribose transport via ABC system, periplasmatic, no gene assigned.
- Deoxyuridine [extracellular space] ⇌ Deoxyuridine [periplasm]. Deoxyuridine diffusion extracellular to periplasm, no gene assigned.
- Deoxyuridine [periplasm] + proton [periplasm] → Deoxyuridine [cytosol] + proton [cytosol]. deoxyuridine transport in via proton symport, periplasmatic, no gene assigned.
- Dextrorphan O-Glucuronide [extracellular space] ⇌ Dextrorphan O-Glucuronide [periplasm]. Dextrorphan O-Glucuronide diffusion extracellular to periplasm, no gene assigned.
- Dextrorphan O-Glucuronide [periplasm] + proton [periplasm] → Dextrorphan O-Glucuronide [cytosol] + proton [cytosol]. Glucuronate transport in via proton symport Dextrorphan O-Glucuronide, periplasmatic, no gene assigned.
- Dextrorphan [cytosol] → Dextrorphan [periplasm]. beta-glucuronidase reaction product export Dextrorphan, periplasmatic, no gene assigned.
- Dextrorphan [extracellular space] ⇌ Dextrorphan [periplasm]. Dextrorphan diffusion extracellular to periplasm, no gene assigned.
- Efavirenz Glucuronide [extracellular space] ⇌ Efavirenz Glucuronide [periplasm]. Efavirenz Glucuronide diffusion extracellular to periplasm, no gene assigned.
- Efavirenz Glucuronide [periplasm] + proton [periplasm] → Efavirenz Glucuronide [cytosol] + proton [cytosol]. Glucuronate transport in via proton symport Efavirenz Glucuronide, periplasmatic, no gene assigned.
- Efavirenz [cytosol] → Efavirenz [periplasm]. beta-glucuronidase reaction product export Efavirenz, periplasmatic, no gene assigned.
- Efavirenz [extracellular space] ⇌ Efavirenz [periplasm]. Efavirenz diffusion extracellular to periplasm, no gene assigned.
- Eltrombopag Glucuronide (M2) [extracellular space] ⇌ Eltrombopag Glucuronide (M2) [periplasm]. Eltrombopag Glucuronide (M2) diffusion extracellular to periplasm, no gene assigned.
- Eltrombopag Glucuronide (M2) [periplasm] + proton [periplasm] → Eltrombopag Glucuronide (M2) [cytosol] + proton [cytosol]. Glucuronate transport in via proton symport Eltrombopag Glucuronide (M2), periplasmatic, no gene assigned.
- Eltrombopag M3 (Glucuronide Conjugate) [extracellular space] ⇌ Eltrombopag M3 (Glucuronide Conjugate) [periplasm]. Eltrombopag M3 (Glucuronide Conjugate) diffusion extracellular to periplasm, no gene assigned.
- Eltrombopag M3 (Glucuronide Conjugate) [periplasm] + proton [periplasm] → Eltrombopag M3 (Glucuronide Conjugate) [cytosol] + proton [cytosol]. Glucuronate transport in via proton symport Eltrombopag M3 (Glucuronide Conjugate), periplasmatic, no gene assigned.
- Eltrombopag M4 (Glucuronide Conjugate) [extracellular space] ⇌ Eltrombopag M4 (Glucuronide Conjugate) [periplasm]. Eltrombopag M4 (Glucuronide Conjugate) diffusion extracellular to periplasm, no gene assigned.
- Eltrombopag M4 (Glucuronide Conjugate) [periplasm] + proton [periplasm] → Eltrombopag M4 (Glucuronide Conjugate) [cytosol] + proton [cytosol]. Glucuronate transport in via proton symport Eltrombopag M4 (Glucuronide Conjugate), periplasmatic, no gene assigned.
- Eltrombopag [cytosol] → Eltrombopag [periplasm]. beta-glucuronidase reaction product export Eltrombopag, periplasmatic, no gene assigned.
- Eltrombopag [extracellular space] ⇌ Eltrombopag [periplasm]. Eltrombopag diffusion extracellular to periplasm, no gene assigned.
- 17beta-estradiol 3-glucosiduronic acid [extracellular space] ⇌ 17beta-estradiol 3-glucosiduronic acid [periplasm]. 17beta-estradiol 3-glucosiduronic acid diffusion extracellular to periplasm, no gene assigned.
- 17beta-estradiol 3-glucosiduronic acid [periplasm] + proton [periplasm] → 17beta-estradiol 3-glucosiduronic acid [cytosol] + proton [cytosol]. Glucuronate transport in via proton symport estradiol-17-glucuronide, periplasmatic, no gene assigned.
- Estradiol c [cytosol] → Estradiol c [periplasm]. beta-glucuronidase reaction product export estradiol, periplasmatic, no gene assigned.
- Estradiol c [extracellular space] ⇌ Estradiol c [periplasm]. estradiol diffusion extracellular to periplasm, no gene assigned.
- 16-Glucuronide-estriol [extracellular space] ⇌ 16-Glucuronide-estriol [periplasm]. 16-Glucuronide-estriol diffusion extracellular to periplasm, no gene assigned.
- 16-Glucuronide-estriol [periplasm] + proton [periplasm] → 16-Glucuronide-estriol [cytosol] + proton [cytosol]. Glucuronate transport in via proton symport estriol-16-glucuronide, periplasmatic, no gene assigned.
- Estriol c [cytosol] → Estriol c [periplasm]. beta-glucuronidase reaction product export estriol, periplasmatic, no gene assigned.
- Estriol c [extracellular space] ⇌ Estriol c [periplasm]. estriol diffusion extracellular to periplasm, no gene assigned.
- estrone 3-glucosiduronic acid [extracellular space] ⇌ estrone 3-glucosiduronic acid [periplasm]. estrone 3-glucosiduronic acid diffusion extracellular to periplasm, no gene assigned.
- estrone 3-glucosiduronic acid [periplasm] + proton [periplasm] → estrone 3-glucosiduronic acid [cytosol] + proton [cytosol]. Glucuronate transport in via proton symport Estrone-3-glucuronide, periplasmatic, no gene assigned.
- Estrone cytosol [extracellular space] ⇌ Estrone cytosol [periplasm]. estrone diffusion extracellular to periplasm, no gene assigned.
- Estrone cytosol [cytosol] → Estrone cytosol [periplasm]. beta-glucuronidase reaction product export estrone, periplasmatic, no gene assigned.
- Ethanolamine [extracellular space] ⇌ Ethanolamine [periplasm]. etha[c] diffusion extracellular to periplasm, no gene assigned.
- Ethanolamine [periplasm] + proton [periplasm] → Ethanolamine [cytosol] + proton [cytosol]. Ethanolamine transport in via proton symport, periplasmatic, no gene assigned.
- ethanesulfonate [extracellular space] ⇌ ethanesulfonate [periplasm]. ethanesulfonate diffusion extracellular to periplasm, no gene assigned.
- ATP [cytosol] + ethanesulfonate [periplasm] + Water [cytosol] → ADP [cytosol] + ethanesulfonate [cytosol] + proton [cytosol] + hydrogenphosphate [cytosol]. ethanesulfonate transport via ABC system, periplasmatic, no gene assigned.
- Ethanol [extracellular space] ⇌ Ethanol [periplasm]. ethanol diffusion extracellular to periplasm, no gene assigned.
- Ethanol [periplasm] + proton [periplasm] ⇌ Ethanol [cytosol] + proton [cytosol]. ethanol reversible transport via proton symport, periplasmatic, no gene assigned.
- Ezetimibe Glucuronide [extracellular space] ⇌ Ezetimibe Glucuronide [periplasm]. Ezetimibe Glucuronide diffusion extracellular to periplasm, no gene assigned.
- Ezetimibe Glucuronide [periplasm] + proton [periplasm] → Ezetimibe Glucuronide [cytosol] + proton [cytosol]. Glucuronate transport in via proton symport Ezetimibe Glucuronide, periplasmatic, no gene assigned.
- Ezetimibe [cytosol] → Ezetimibe [periplasm]. beta-glucuronidase reaction product export Ezetimibe, periplasmatic, no gene assigned.
- Ezetimibe [extracellular space] ⇌ Ezetimibe [periplasm]. Ezetimibe diffusion extracellular to periplasm, no gene assigned.
- formaldehyde [extracellular space] ⇌ formaldehyde [periplasm]. formaldehyde diffusion extracellular to periplasm, no gene assigned.
- formaldehyde [periplasm] ⇌ formaldehyde [cytosol]. Free Diffusion, periplasmatic, no gene assigned.
- 5-Fluorocytosine [extracellular space] ⇌ 5-Fluorocytosine [periplasm]. 5-Fluorocytosine diffusion extracellular to periplasm, no gene assigned.
- 5-Fluorocytosine [periplasm] ⇌ 5-Fluorocytosine [cytosol]. 5-fluorocytosine transport via Faciliated Diffusion, periplasmatic, no gene assigned.
- Fe2+ [extracellular space] ⇌ Fe2+ [periplasm]. Fe2+ diffusion extracellular to periplasm, no gene assigned.
- ATP [cytosol] + Fe2+ [periplasm] + Water [cytosol] → ADP [cytosol] + Fe2+ [cytosol] + proton [cytosol] + hydrogenphosphate [cytosol]. iron (II) transport via ABC system, periplasmatic, no gene assigned.
- Fe3+ [extracellular space] ⇌ Fe3+ [periplasm]. Fe3+ diffusion extracellular to periplasm, no gene assigned.
- ATP [cytosol] + Fe3+ [periplasm] + Water [cytosol] → ADP [cytosol] + Fe3+ [cytosol] + proton [cytosol] + hydrogenphosphate [cytosol]. iron (III) transport via ABC system, periplasmatic (EC 3.6.3.30), no gene assigned.
- Fe3+ [periplasm] → Fe3+ [cytosol]. iron III transport, periplasmatic, no gene assigned.
- Ferrichrome [extracellular space] ⇌ Ferrichrome [periplasm]. Ferrichrome diffusion extracellular to periplasm, no gene assigned.
- ATP [cytosol] + Ferrichrome [periplasm] + Water [cytosol] → ADP [cytosol] + Ferrichrome [cytosol] + proton [cytosol] + hydrogenphosphate [cytosol]. Ferrichrome transport via ABC module, periplasmatic (EC 3.6.3.34), no gene assigned.
- Folate [cytosol] → Folate [periplasm]. Folate secretion, periplasmatic, no gene assigned.
- Folate [extracellular space] ⇌ Folate [periplasm]. Folate diffusion extracellular to periplasm, no gene assigned.
- Formate [extracellular space] ⇌ Formate [periplasm]. Formate diffusion extracellular to periplasm, no gene assigned.
- Formate [periplasm] + proton [periplasm] ⇌ Formate [cytosol] + proton [cytosol]. formate transport in via proton symport, periplasmatic, no gene assigned.
- D-Fructuronate [extracellular space] ⇌ D-Fructuronate [periplasm]. D-Fructuronate diffusion extracellular to periplasm, no gene assigned.
- D-Fructuronate [periplasm] + proton [periplasm] ⇌ D-Fructuronate [cytosol] + proton [cytosol]. D-fructuronate transport via proton symport, reversible, periplasmatic, no gene assigned.
- D-Fructose [extracellular space] ⇌ D-Fructose [periplasm]. D-Fructose diffusion extracellular to periplasm, no gene assigned.
- D-Fructose [periplasm] + Phosphoenolpyruvate [cytosol] → D-Fructose 1-phosphate [cytosol] + Pyruvate [cytosol]. D-fructose transport via PEP:Pyr PTS, periplasmatic, no gene assigned.
- L-Fucose 1-phosphate [extracellular space] ⇌ L-Fucose 1-phosphate [periplasm]. L-Fucose 1-phosphate diffusion extracellular to periplasm, no gene assigned.
- L-Fucose 1-phosphate [periplasm] + 2 hydrogenphosphate [cytosol] ⇌ L-Fucose 1-phosphate [cytosol] + 2 hydrogenphosphate [periplasm]. Fucose 1-phosphate transport via phosphate antiport, periplasmatic, no gene assigned.
- Fumarate [extracellular space] ⇌ Fumarate [periplasm]. Fumarate diffusion extracellular to periplasm, no gene assigned.
- Fumarate [periplasm] + 2 proton [periplasm] → Fumarate [cytosol] + 2 proton [cytosol]. Fumarate transport via proton symport (2 H), periplasmatic, no gene assigned.
- Fumarate [cytosol] ⇌ Fumarate [periplasm]. Fumarate transport via diffusion, periplasmatic, no gene assigned.
- Fumarate [periplasm] + proton [periplasm] → Fumarate [cytosol] + proton [cytosol]. fumarate irreversible transport via symport, periplasmatic, no gene assigned.
- fluvstatin-glucuronide [extracellular space] ⇌ fluvstatin-glucuronide [periplasm]. fluvstatin-glucuronide diffusion extracellular to periplasm, no gene assigned.
- fluvstatin-glucuronide [periplasm] + proton [periplasm] → fluvstatin-glucuronide [cytosol] + proton [cytosol]. Glucuronate transport in via proton symport fluvstatin-glucuronide, periplasmatic, no gene assigned.
- des-isopropyl-dihydro-fluvastatin-tetranor-glucuronide [extracellular space] ⇌ des-isopropyl-dihydro-fluvastatin-tetranor-glucuronide [periplasm]. des-isopropyl-dihydro-fluvastatin-tetranor-glucuronide diffusion extracellular to periplasm, no gene assigned.
- des-isopropyl-dihydro-fluvastatin-tetranor-glucuronide [periplasm] + proton [periplasm] → des-isopropyl-dihydro-fluvastatin-tetranor-glucuronide [cytosol] + proton [cytosol]. Glucuronate transport in via proton symport des-isopropyl-dihydro-fluvastatin-tetranor-glucuronide, periplasmatic, no gene assigned.
- des-isopropyl-dihydro-fluvastatin-tetranor [cytosol] → des-isopropyl-dihydro-fluvastatin-tetranor [periplasm]. beta-glucuronidase reaction product export des-isopropyl-dihydro-fluvastatin-tetranor, periplasmatic, no gene assigned.
- des-isopropyl-dihydro-fluvastatin-tetranor [extracellular space] ⇌ des-isopropyl-dihydro-fluvastatin-tetranor [periplasm]. des-isopropyl-dihydro-fluvastatin-tetranor diffusion extracellular to periplasm, no gene assigned.
- fluvastatin [cytosol] → fluvastatin [periplasm]. beta-glucuronidase reaction product export fluvastatin, periplasmatic, no gene assigned.
- fluvastatin [extracellular space] ⇌ fluvastatin [periplasm]. fluvastatin diffusion extracellular to periplasm, no gene assigned.
- D-Glucose 6-phosphate [extracellular space] ⇌ D-Glucose 6-phosphate [periplasm]. D-Glucose 6-phosphate diffusion extracellular to periplasm, no gene assigned.
- D-Glucose 6-phosphate [periplasm] + 2 hydrogenphosphate [cytosol] → D-Glucose 6-phosphate [cytosol] + 2 hydrogenphosphate [periplasm]. Glucose-6-phosphate transport via phosphate antiport, periplasmatic, no gene assigned.
- D-Galactonate [extracellular space] ⇌ D-Galactonate [periplasm]. D-Galactonate diffusion extracellular to periplasm, no gene assigned.
- D-Galactonate [periplasm] + proton [periplasm] ⇌ D-Galactonate [cytosol] + proton [cytosol]. D-galactonate transport via proton symport, reversible, periplasmatic, no gene assigned.
- D-Galactarate [extracellular space] ⇌ D-Galactarate [periplasm]. D-Galactarate diffusion extracellular to periplasm, no gene assigned.
- D-Galactarate [periplasm] + proton [periplasm] ⇌ D-Galactarate [cytosol] + proton [cytosol]. galactarate transport in via proton symport, periplasmatic, no gene assigned.
- galactitol [extracellular space] ⇌ galactitol [periplasm]. galactitol diffusion extracellular to periplasm, no gene assigned.
- galactitol [periplasm] + Phosphoenolpyruvate [cytosol] → Galactitol 1-phosphate [cytosol] + Pyruvate [cytosol]. Galactitol transport via PEP:Pyr PTS, periplasmatic, no gene assigned.
- D-Galacturonate [cytosol] + proton [cytosol] ⇌ D-Galacturonate [periplasm] + proton [periplasm]. galacturonate transport in via proton symport, periplasmatic, no gene assigned.
- D-Galacturonate [extracellular space] ⇌ D-Galacturonate [periplasm]. D-Galacturonate diffusion extracellular to periplasm, no gene assigned.
- D-Galactose [extracellular space] ⇌ D-Galactose [periplasm]. D-Galactose diffusion extracellular to periplasm, no gene assigned.
- ATP [cytosol] + D-Galactose [periplasm] + Water [cytosol] → ADP [cytosol] + D-Galactose [cytosol] + proton [cytosol] + hydrogenphosphate [cytosol]. D-galactose transport via ABC system, periplasmatic (EC 3.6.3.17), no gene assigned.
- D-Galactose [periplasm] ⇌ D-Galactose [cytosol]. Galactose Transport (Uniport), periplasmatic, no gene assigned.
- D-Galactose [periplasm] + 2 proton [periplasm] → D-Galactose [cytosol] + 2 proton [cytosol]. D-Galactose Transport via Proton Symport, periplasmatic, no gene assigned.
- D-Glucosamine [extracellular space] ⇌ D-Glucosamine [periplasm]. D-Glucosamine diffusion extracellular to periplasm, no gene assigned.
- D-Glucosamine [periplasm] + Phosphoenolpyruvate [cytosol] → D-Glucosamine 6-phosphate [cytosol] + Pyruvate [cytosol]. D-glucosamine transport via PEP:Pyr PTS, periplasmatic, no gene assigned.
- gamma-butyrobetaine [cytosol] → gamma-butyrobetaine [periplasm]. gamma-butyrobetaine transport, periplasmatic, no gene assigned.
- glucuronide-conjugate of 3-methoxy-acetaminophen [extracellular space] ⇌ glucuronide-conjugate of 3-methoxy-acetaminophen [periplasm]. glucuronide-conjugate of 3-methoxy-acetaminophen diffusion extracellular to periplasm, no gene assigned.
- glucuronide-conjugate of 3-methoxy-acetaminophen [periplasm] + proton [periplasm] → glucuronide-conjugate of 3-methoxy-acetaminophen [cytosol] + proton [cytosol]. Glucuronate transport in via proton symport glucuronide-conjugate of 3-methoxy-acetaminophen, periplasmatic, no gene assigned.
- D-gluconate [extracellular space] ⇌ D-gluconate [periplasm]. D-gluconate diffusion extracellular to periplasm, no gene assigned.
- D-gluconate [periplasm] + proton [periplasm] ⇌ D-gluconate [cytosol] + proton [cytosol]. D-gluconate transport via proton symport, reversible, periplasmatic, no gene assigned.
- D-glucarate(2-) [extracellular space] ⇌ D-glucarate(2-) [periplasm]. D-glucarate(2-) diffusion extracellular to periplasm, no gene assigned.
- D-glucarate(2-) [periplasm] + proton [periplasm] ⇌ D-glucarate(2-) [cytosol] + proton [cytosol]. glucarate transport in via proton symport, periplasmatic, no gene assigned.
- D-glucuronate [extracellular space] ⇌ D-glucuronate [periplasm]. D-glucuronate diffusion extracellular to periplasm, no gene assigned.
- D-glucuronate [periplasm] + proton [periplasm] ⇌ D-glucuronate [cytosol] + proton [cytosol]. glucuronate transport in via proton symport, periplasmatic, no gene assigned.
- D-glucose [extracellular space] ⇌ D-glucose [periplasm]. D-glucose diffusion extracellular to periplasm, no gene assigned.
- ATP [cytosol] + D-glucose [periplasm] + Water [cytosol] → ADP [cytosol] + D-glucose [cytosol] + proton [cytosol] + hydrogenphosphate [cytosol]. D-glucose transport via ABC system, periplasmatic (EC 3.6.3.17), no gene assigned.
- D-glucose [periplasm] + Phosphoenolpyruvate [cytosol] → D-Glucose 6-phosphate [cytosol] + Pyruvate [cytosol]. D-glucose transport via PEP:Pyr PTS, periplasmatic, no gene assigned.
- L-glutamine [extracellular space] ⇌ L-glutamine [periplasm]. L-glutamine diffusion extracellular to periplasm, no gene assigned.
- ATP [cytosol] + L-glutamine [periplasm] + Water [cytosol] → ADP [cytosol] + L-glutamine [cytosol] + proton [cytosol] + hydrogenphosphate [cytosol]. L-glutamine transport via ABC system, periplasmatic (EC 3.6.3.21), no gene assigned.
- L-glutamine [periplasm] + proton [periplasm] ⇌ L-glutamine [cytosol] + proton [cytosol]. L-glutamine reversible transport via proton symport, periplasmatic, no gene assigned.
- Galantamine Glucuronide [extracellular space] ⇌ Galantamine Glucuronide [periplasm]. Galantamine Glucuronide diffusion extracellular to periplasm, no gene assigned.
- Galantamine Glucuronide [periplasm] + proton [periplasm] → Galantamine Glucuronide [cytosol] + proton [cytosol]. Glucuronate transport in via proton symport Galantamine Glucuronide, periplasmatic, no gene assigned.
- Galantamine [cytosol] → Galantamine [periplasm]. beta-glucuronidase reaction product export Galantamine, periplasmatic, no gene assigned.
- Galantamine [extracellular space] ⇌ Galantamine [periplasm]. Galantamine diffusion extracellular to periplasm, no gene assigned.
- L-glutamate [extracellular space] ⇌ L-glutamate [periplasm]. L-glutamate diffusion extracellular to periplasm, no gene assigned.
- ATP [cytosol] + L-glutamate [periplasm] + Water [cytosol] → ADP [cytosol] + L-glutamate [cytosol] + proton [cytosol] + hydrogenphosphate [cytosol]. L-glutamate transport via ABC system, periplasmatic (EC 3.6.3.21), no gene assigned.
- L-glutamate [periplasm] + proton [periplasm] → L-glutamate [cytosol] + proton [cytosol]. L-glutamate transport in via proton symport, periplasmatic, no gene assigned.
- L-glutamate [periplasm] + Sodium [periplasm] → L-glutamate [cytosol] + Sodium [cytosol]. Major Facilitator (Mfs) Tcdb:2.A.18.6.3, periplasmatic, no gene assigned.